Transport, extracellular in Selenomonas sputigena ATCC 35185
Subsystem of KBase model GCF_000208405.1, a genome-scale metabolic model of Selenomonas sputigena ATCC 35185. It holds 3 reactions and 2 genes.
The model file names no subsystems; reactions are grouped by the subsystem or pathway that their identifiers have in BiGG, VMH, KEGG or MetaCyc, so a group may be only a fragment of its pathway.

1. Na+/Proline-L symporter
   L-Proline [extracellular space] + Na+ [extracellular space] ⇌ L-Proline [cytosol] + Na+ [cytosol]
   Genes: SELSP_RS03970

2. L-lactate reversible transport via proton symport
   H+ [extracellular space] + L-Lactate [extracellular space] ⇌ H+ [cytosol] + L-Lactate [cytosol]
   Genes: SELSP_RS09755

3. calcium transport in/out via proton antiporter, EC 2.A.19.-.-
   Ca2+ [extracellular space] + H+ [cytosol] → Ca2+ [cytosol] + H+ [extracellular space]

Genes: SELSP_RS03970, SELSP_RS09755